Starch and sucrose metabolism in Klebsiella pneumoniae subsp pneumoniae KPNIH12
Subsystem of AGORA2 Klebsiella pneumoniae subsp pneumoniae KPNIH12, a genome-scale metabolic model of Klebsiella pneumoniae subsp pneumoniae KPNIH12, version 2.01. It holds 26 reactions and 34 genes.
Reactions are grouped by the subsystem they have in other AGORA2 strains.

1. 1,4-beta-D-Glucan glucohydrolase (BGLA), EC 3.2.1.21
   cellobiose + H2O => 2 D-glucose  (cytoplasm)
   Genes: WP_002912825.1 or KPNIH12_RS21435 or WP_004151964.1 or KPNIH12_RS20545 or KPNIH12_RS0128920
   MetaNetX MNXR6106

2. beta-glucosidase (methyl-alpha-D-glucoside) (MADGBG), EC 3.2.1.21
   H2O + alpha-Methyl-D-glucoside <=> D-glucose + methanol  (cytoplasm)
   Genes: WP_004151964.1 or WP_002912825.1 or KPNIH12_RS21435 or KPNIH12_RS20545
   MetaNetX MNXR94312

3. beta-glucosidase (MBDGBG), EC 3.2.1.21
   H2O + beta-Methylglucoside <=> D-glucose + methanol  (cytoplasm)
   Genes: KPNIH12_RS21435 or WP_002912825.1 or WP_004151964.1 or KPNIH12_RS20545
   MetaNetX MNXR94313

4. Sucrose:sucrose 1F-beta-D-fructosyltransferase (S1FBFRCTSLT)
   2 Sucrose <=> 1F-beta-D-Fructosylsucrose + D-glucose  (cytoplasm)
   Genes: WP_002898217.1 or KPNIH12_RS13775

5. beta-glucoside kinase, cellobiose kinase (CELLBK)
   ATP + cellobiose => 6-Phospho-beta-D-glucosyl-(1,4)-D-glucose + ADP + H+  (cytoplasm)
   Genes: WP_004150819.1 or KPNIH12_RS17200
   MetaNetX MNXR26477

6. beta-fructofuranosidase (FFSD), EC 3.2.1.26
   H2O + Sucrose 6-phosphate => D-Fructose + D-Glucose 6-phosphate  (cytoplasm)
   MetaNetX MNXR82862

7. alpha,alpha-trehalose-phosphate synthase (UDP-forming) (TRE6PS), EC 2.4.1.15
   D-Glucose 6-phosphate + UDPglucose => H+ + alpha,alpha-Trehalose 6-phosphate + UDP  (cytoplasm)
   Genes: KPNIH12_RS22430
   MetaNetX MNXR69996

8. trehalose-6-phosphate hydrolase (TRE6PH), EC 3.2.1.93
   H2O + alpha,alpha-Trehalose 6-phosphate => D-Glucose 6-phosphate + D-glucose  (cytoplasm)
   Genes: KPNIH12_RS03880
   MetaNetX MNXR93690

9. trehalose-phosphatase (TRE6PP), EC 3.1.3.12
   H2O + alpha,alpha-Trehalose 6-phosphate => phosphate + Trehalose  (cytoplasm)
   Genes: KPNIH12_RS22425
   MetaNetX MNXR5121

10. maltose trehalose isomerase (MTI), EC 5.4.99.16
   Trehalose <=> Maltose  (cytoplasm)
   Genes: KPNIH12_RS20815
   MetaNetX MNXR3648

11. Amylomaltase (maltotriose) (AMALT1), EC 2.4.1.25
   Maltose + maltotriose => D-glucose + Maltotetraose  (cytoplasm)
   Genes: KPNIH12_RS06950
   MetaNetX MNXR94163

12. Amylomaltase (maltotetraose) (AMALT2), EC 2.4.1.25
   Maltose + Maltotetraose => D-glucose + maltopentaose  (cytoplasm)
   Genes: KPNIH12_RS06950
   MetaNetX MNXR94164

13. Amylomaltase (maltopentaose) (AMALT3), EC 2.4.1.25
   Maltose + maltopentaose => D-glucose + Maltohexaose  (cytoplasm)
   Genes: KPNIH12_RS06950
   MetaNetX MNXR94165

14. Amylomaltase (maltohexaose) (AMALT4), EC 2.4.1.25
   Maltose + Maltohexaose => D-glucose + maltoheptaose  (cytoplasm)
   Genes: KPNIH12_RS06950
   MetaNetX MNXR94166

15. Maltodextrin phosphorylase (maltoheptaose) (MLTP3), EC 2.4.1.1
   maltoheptaose + phosphate <=> D-Glucose 1-phosphate + Maltohexaose  (cytoplasm)
   Genes: KPNIH12_RS06945 or WP_004151407.1
   MetaNetX MNXR39736

16. 3 phospho D glyceroyl phosphate alpha D glucose 1 phosphate 6 phosphotransferase (G16BPSi)
   3-Phospho-D-glyceroyl phosphate + D-Glucose 1-phosphate => 3-Phospho-D-glycerate + Alpha-D-Glucose 1,6-bisphosphate  (cytoplasm)
   Genes: KPNIH12_RS10015 or KPNIH12_RS10170

17. D Glucose 1 phosphate D glucose 1 phosphate 6 phosphotransferase irreversible (G1PPTi)
   2 D-Glucose 1-phosphate + H+ => Alpha-D-Glucose 1,6-bisphosphate + D-glucose  (cytoplasm)
   Genes: WP_002921921.1

18. Maltodextrin phosphorylase (maltopentaose) (MLTP1), EC 2.4.1.1
   maltopentaose + phosphate <=> D-Glucose 1-phosphate + Maltotetraose  (cytoplasm)
   Genes: KPNIH12_RS06945 or WP_004151407.1
   MetaNetX MNXR83380

19. Maltodextrin phosphorylase (maltohexaose) (MLTP2), EC 2.4.1.1
   Maltohexaose + phosphate <=> D-Glucose 1-phosphate + maltopentaose  (cytoplasm)
   Genes: WP_004151407.1 or KPNIH12_RS06945
   MetaNetX MNXR39735

20. Alpha-Glucosidase (MALT), EC 3.2.1.20
   H2O + Maltose => 2 D-glucose  (cytoplasm)
   Genes: WP_002895882.1 or KPNIH12_RS19635 or WP_002890351.1 or KPNIH12_RS23315
   KEGG R00028; MetaNetX MNXR101350

21. maltose O-acetyltransferase (MALTATr), EC 2.3.1.79
   Acetyl-CoA + Maltose <=> Acetyl-maltose + CoA  (cytoplasm)
   Genes: KPNIH12_RS23790 or WP_032446930.1
   MetaNetX MNXR3392

22. Alpha, Alpha-Trehalase (TREH), EC 3.2.1.28
   H2O + Trehalose => 2 D-glucose  (cytoplasm)
   Genes: KPNIH12_RS22865 or KPNIH12_RS12110
   KEGG R06103; MetaNetX MNXR95163

23. glycogen synthase (ADPGlc) (GLCS1), EC 2.4.1.21
   ADP alpha-D-glucoside(2-) => ADP + Glycogen + H+  (cytoplasm)
   Genes: KPNIH12_RS12475
   MetaNetX MNXR80378

24. glycogen phosphorylase (GLCP)
   Glycogen + phosphate => D-Glucose 1-phosphate  (cytoplasm)
   Genes: WP_004151407.1 or KPNIH12_RS06945 or KPNIH12_RS12480 or WP_002920561.1
   MetaNetX MNXR93939

25. maltose-6-phosphate hydrolase (MALT6PH), EC 3.2.1.122
   H2O + Maltose 6-phosphate => D-Glucose 6-phosphate + D-glucose  (cytoplasm)
   Genes: KPNIH12_RS04990 or KPNIH12_RS11020 or KPNIH12_RS14125
   MetaNetX MNXR93691

26. UDPglucose Pyrophosphohydrolase (UDPGP), EC 3.6.1.45, 3.6.1.8, 3.6.1.9
   H2O + UDPglucose => D-Glucose 1-phosphate + 2 H+ + UMP  (cytoplasm)
   Genes: KPNIH12_RS23895
   KEGG R00287; MetaNetX MNXR105070

Genes: KPNIH12_RS06950, WP_002912825.1, KPNIH12_RS21435, WP_004151964.1, KPNIH12_RS20545, KPNIH12_RS0128920, WP_004150819.1, KPNIH12_RS17200, KPNIH12_RS10015, KPNIH12_RS10170, WP_002921921.1, WP_004151407.1, KPNIH12_RS06945, KPNIH12_RS12480, WP_002920561.1, KPNIH12_RS12475, WP_002895882.1, KPNIH12_RS19635, WP_002890351.1, KPNIH12_RS23315, KPNIH12_RS04990, KPNIH12_RS11020, KPNIH12_RS14125, KPNIH12_RS23790, WP_032446930.1, KPNIH12_RS20815, WP_002898217.1, KPNIH12_RS13775, KPNIH12_RS03880, KPNIH12_RS22425, KPNIH12_RS22430, KPNIH12_RS22865, KPNIH12_RS12110, KPNIH12_RS23895